A KEGG organism pathway
Organism: Streptococcus agalactiae GD201008-001 (serotype Ia) (Prokaryotes > Bacteria > Bacilli > Streptococcus)
Genes are placed on KEGG's reference pathway by orthology. The organism may not use every step.

[Reactions]
* (3S)-3-Hydroxyadipyl-CoA => 3-Oxoadipyl-CoA. (3S)-3-Hydroxyadipyl-CoA + NAD+ <=> 3-Oxoadipyl-CoA + NADH + H+ (R06941, EC 1.1.1.157, 1.1.1.35). Catalysed by 3-hydroxyacyl-CoA dehydrogenase: paaH (A964_1577).
* 2-Phenylacetamide => Phenylacetic acid. 2-Phenylacetamide + H2O <=> Phenylacetic acid + Ammonia (R02540, EC 3.5.1.4). Catalysed by amidase: A964_1386, amiE (A964_1517).

The pathway described above: Phenylalanine metabolism - Streptococcus agalactiae GD201008-001 (serotype Ia)
KEGG pathway sgc00360
Class: Metabolism > Amino acid metabolism
